One subsystem of YL31 (AGStecher/OMM12-Resource), a genome-scale metabolic model of Flavonifractor plautii: 3 reactions and 1 gene.

- S-Adenosyl-L-methionine + Phosphoethanolamine <=> H+ + S-Adenosyl-homocysteine + N-Methylethanolamine phosphate in the cytosol. S-Adenosyl-L-methionine:ethanolamine-phosphate N-methyltransferase (EC 2.1.1.103), encoded by QQR05498_1.
- H+ + S-Adenosyl-homocysteine + Phosphocholine => S-Adenosyl-L-methionine + Phosphodimethylethanolamine in the cytosol. S-Adenosyl-L-methionine:phosphodimethylethanolamine N-methyltransferase (EC 2.1.1.103), encoded by QQR05498_1.
- S-Adenosyl-L-methionine + N-Methylethanolamine phosphate => H+ + S-Adenosyl-homocysteine + Phosphodimethylethanolamine in the cytosol. S-Adenosyl-L-methionine:methylethanolamine phosphate N-methyltransferase (EC 2.1.1.103), encoded by QQR05498_1.

Subsystem: choline biosynthesis I